Ubiquinone and other terpenoid-quinone biosynthesis in Escherichia coli O32 H37 str P4
Subsystem of AGORA2 Escherichia coli O32 H37 str P4, a genome-scale metabolic model of Escherichia coli O32 H37 str P4, version 2.01. It holds 27 reactions and 17 genes.

1. oxidoreductase (2OMMBOX), EC 1.14.13.-
   2-Octaprenyl-3-methyl-6-methoxy-1,4-benzoquinone + NADPH + O2 => H2O + NADP+ + 2-Octaprenyl-3-methyl-5-hydroxy-6-methoxy-1,4-benzoquinone  (cytosol)
   Genes: 1167694.3.3651_16.peg

2. 3-demethylubiquinone-9 3-o-methyltransferase (DMQMT2), EC 2.1.1.64
   S-Adenosyl-L-methionine + 2-Octaprenyl-3-methyl-5-hydroxy-6-methoxy-1,4-benzoquinone <=> S-Adenosyl-L-homocysteine + Ubiquinone-8  (cytosol)
   Genes: 1167694.3.1118_11.peg or 1167694.3.1118_11.peg

3. S-adenosylmethione,2-demthylmenaquinone methyltransferase (menaquinone 7) (AMMQT72)
   S-Adenosyl-L-homocysteine + Menaquinol 7 + NADP+ => 2-Demethylmenaquinone 7 + S-Adenosyl-L-methionine + NADPH  (cytosol)

4. 1,4-dihydroxy-2-naphthoate polyprenyltransferase (DHNAOT7), EC 2.5.1.74
   2-Demethylmenaquinone 7 + CO2 + NADH + Diphosphate => 1,4-Dihydroxy-2-naphthoate + all-trans-Heptaprenyl diphosphate + NAD+  (cytosol)

5. 1,4-dihydroxy-2-naphthoate octaprenyltransferase (DHNAOT)
   1,4-Dihydroxy-2-naphthoate + all-trans-Octaprenyl diphosphate => 2-Demethylmenaquinone 8 + CO2 + H+ + Diphosphate  (cytosol)
   Genes: 1167694.3.3150.peg

6. S-adenosylmethione:2-demthylmenaquinone methyltransferase (menaquinone 8) (AMMQT8r)
   2-Demethylmenaquinone 8 + S-Adenosyl-L-methionine <=> S-Adenosyl-L-homocysteine + H+ + Menaquinone 8  (cytosol)
   Genes: 1167694.3.3635.peg

7. 1,4-dihydroxy-2-naphthoate octaprenyltransferase (DHNAOT4), EC 2.5.1.74
   1,4-Dihydroxy-2-naphthoate + H+ + all-trans-Octaprenyl diphosphate => 2-Demethylmenaquinol 8 + CO2 + Diphosphate  (cytosol)

8. S-adenosylmethione:2-demthylmenaquinole methyltransferase (menaquinone 8) (AMMQLT8), EC 2.1.1.163
   2-Demethylmenaquinol 8 + S-Adenosyl-L-methionine => S-Adenosyl-L-homocysteine + H+ + Menaquinol 8  (cytosol)

9. 3-Dimethylubiquinonol 3-methyltransferase (DMQMT), EC 2.1.1.64
   2-Octaprenyl-3-methyl-5-hydroxy-6-methoxy-1,4-benzoquinol + S-Adenosyl-L-methionine => S-Adenosyl-L-homocysteine + H+ + Ubiquinol-8  (cytosol)

10. 2-octaprenyl-6-hydroxyphenol methylase (OHPHM), EC 2.1.1.222, 2.1.1.64
   2-Octaprenyl-6-hydroxyphenol + S-Adenosyl-L-methionine => 2-Octaprenyl-6-methoxyphenol + S-Adenosyl-L-homocysteine + H+  (cytosol)
   Genes: 1167694.3.1118_11.peg or 1167694.3.1118_11.peg

11. 2-octaprenyl-6-methoxyphenol hydroxylase (2OMPHH), EC 1.14.13.-
   2-Octaprenyl-6-methoxyphenol + O2 => 2-Octaprenyl-6-methoxy-1,4-benzoquinone + H2O  (cytosol)
   Genes: 1167694.3.3478.peg

12. 2-octaprenyl-6-methoxyphenol hydroxylase (anaerobic) (OMPHHX3), EC 1.14.13.-
   2-Octaprenyl-6-methoxyphenol + 2 ATP + 3 H2O + NAD+ => 2-Octaprenyl-6-methoxy-1,4-benzoquinol + 2 ADP + 3 H+ + NADH + 2 phosphate  (cytosol)

13. 2-Octaprenyl-6-methoxy-benzoquinol methylase (OMBZLM), EC 2.1.1.201
   2-Octaprenyl-6-methoxy-1,4-benzoquinol + S-Adenosyl-L-methionine => 2-Octaprenyl-3-methyl-6-methoxy- 1,4-benzoquinol + S-Adenosyl-L-homocysteine + H+  (cytosol)

14. 2-Octaprenyl-3-methyl-6-methoxy-1,4-benzoquinol hydroxylase (anaerobic) (OMMBLHX3), EC 1.14.13.-
   2-Octaprenyl-3-methyl-6-methoxy- 1,4-benzoquinol + 2 ATP + 3 H2O + NAD+ => 2-Octaprenyl-3-methyl-5-hydroxy-6-methoxy-1,4-benzoquinol + 2 ADP + 3 H+ + NADH + 2 phosphate  (cytosol)

15. Chorismate pyruvate lyase (CHRPL), EC 4.1.3.40
   chorismate => 4-hydroxybenzoate + Pyruvate  (cytosol)
   Genes: 1167694.3.3873_1.peg

16. Hydroxybenzoate octaprenyltransferase (HBZOPT), EC 2.5.1.39
   4-hydroxybenzoate + all-trans-Octaprenyl diphosphate => 3-Octaprenyl-4-hydroxybenzoate + Diphosphate  (cytosol)
   Genes: 1167694.3.3872_4.peg

17. Octaprenyl-hydroxybenzoate decarboxylase (OPHBDC), EC 4.1.1.-
   3-Octaprenyl-4-hydroxybenzoate + H+ => 2-Octaprenylphenol + CO2  (cytosol)
   Genes: 1167694.3.3643_6.peg

18. 2-Octaprenylphenol hydroxylase (anaerobic) (OPHHX3)
   2-Octaprenylphenol + 2 ATP + 3 H2O + NAD+ => 2-Octaprenyl-6-hydroxyphenol + 2 ADP + 3 H+ + NADH + 2 phosphate  (cytosol)

19. 2 succinyl 6 hydroxy 2 4 cyclohexadiene 1 carboxylate synthase (2S6HCC), EC 4.2.99.20, 2.2.1.9
   2-Oxoglutarate + H+ + Isochorismate <=> 2-Succinyl-6-hydroxy-2,4-cyclohexadiene-1-carboxylate + CO2 + Pyruvate  (cytosol)

20. O-succinylbenzoate-CoA synthase (SUCBZS), EC 4.2.1.-
   2-Succinyl-6-hydroxy-2,4-cyclohexadiene-1-carboxylate => H2O + o-Succinylbenzoate  (cytosol)
   Genes: 1167694.3.1150.peg

21. o-succinylbenzoate-CoA ligase (SUCBZL), EC 6.2.1.26
   ATP + CoA + o-Succinylbenzoate => AMP + Diphosphate + O-Succinylbenzoyl-CoA  (cytosol)
   Genes: 1167694.3.1149.peg

22. 1,4-dihydroxy-2-naphthoyl-CoA synthase (DHNAS)
   H+ + O-Succinylbenzoyl-CoA => 1,4-Dihydroxy-2-naphthoyl-CoA + H2O  (cytosol)
   Genes: UWO_RS17105

23. 1,4-dihydroxy-2-naphthoyl-CoA hydrolase (NCOAH)
   1,4-Dihydroxy-2-naphthoyl-CoA + H2O => CoA + 1,4-Dihydroxy-2-naphthoate + H+  (cytosol)
   Genes: 1167694.3.978.peg

24. naphthoate synthase (NPHS), EC 4.1.3.36
   O-Succinylbenzoyl-CoA => CoA + 1,4-Dihydroxy-2-naphthoate  (cytosol)
   Genes: 1167694.3.1151.peg

25. isochorismate synthase (ICHORS), EC 5.4.99.6
   chorismate <=> Isochorismate  (cytosol)
   Genes: 1167694.3.1154.peg or 1167694.3.3724.peg

26. 2-succinyl-5-enolpyruvyl-6-hydroxy-3-cyclohexene-1-carboxylic-acid synthase (SEPHCHS), EC 2.2.1.9
   2-Oxoglutarate + H+ + Isochorismate => 2-Succinyl-5-enolpyruvyl-6-hydroxy-3-cyclohexene-1-carboxylate + CO2  (cytosol)
   Genes: 1167694.3.1153.peg

27. 2-succinyl-6-hydroxy-2,4-cyclohexadiene-1-carboxylate synthase (SHCHCS3), EC 4.2.99.20
   2-Succinyl-5-enolpyruvyl-6-hydroxy-3-cyclohexene-1-carboxylate => 2-Succinyl-6-hydroxy-2,4-cyclohexadiene-1-carboxylate + Pyruvate  (cytosol)
   Genes: 1167694.3.1152.peg

Genes: 1167694.3.3651_16.peg, 1167694.3.3478.peg, 1167694.3.3635.peg, 1167694.3.3873_1.peg, 1167694.3.3150.peg, UWO_RS17105, 1167694.3.1118_11.peg, 1167694.3.3872_4.peg, 1167694.3.1154.peg, 1167694.3.3724.peg, 1167694.3.978.peg, 1167694.3.1151.peg, 1167694.3.3643_6.peg, 1167694.3.1153.peg, 1167694.3.1152.peg, 1167694.3.1149.peg, 1167694.3.1150.peg